One subsystem of HOT1A3_DRAM_genome_annotated_KO_2023_05_03_10_00_30_gapfill_model_SEED_model (wosnat/HOT1A3-model), a genome-scale metabolic model of an organism or community that the file does not name: 3 reactions and 2 genes.
The model file names no subsystems; reactions are grouped by the subsystem or pathway that their identifiers have in BiGG, VMH, KEGG or MetaCyc, so a group may be only a fragment of its pathway.

1. rxn07807, EC 1.-.-.-
   2 NADH + 2 H+ + Trinitrotoluene ⇌ H2O + 2 NAD + 4-Hydroxylamino-2,6-dinitrotoluene  (cytosol_0)
   Genes: ACZ81_RS15435 or ACZ81_RS05795

2. rxn07804, EC 1.-.-.-
   2 NADPH + 2 H+ + Trinitrotoluene ⇌ H2O + 2 NADP + 4-Hydroxylamino-2,6-dinitrotoluene  (cytosol_0)
   Genes: ACZ81_RS15435 or ACZ81_RS05795

3. rxn07832, EC 1.-.-.-
   2 NADH + 2 H+ + Trinitrotoluene ⇌ H2O + 2 NAD + 2-Hydroxylamino-4,6-dinitrotoluene  (cytosol_0)
   Genes: ACZ81_RS05795 or ACZ81_RS15435

Subsystem: Nitrotoluene degradation